Fatty acid biosynthesis in Lacticaseibacillus rhamnosus
Subsystem of Lactobacillus rhamnosus strain 308 (Tjmoutinho/Lactobacillus), a genome-scale metabolic model of Lacticaseibacillus rhamnosus. It holds 12 reactions and 5 genes.
The model file names no subsystems; reactions are grouped by the subsystem or pathway that their identifiers have in BiGG, VMH, KEGG or MetaCyc, so a group may be only a fragment of its pathway.

- CoA + H+ + hexadecanoyl-acp <-> Palmitoyl-CoA + ACP in the cytosol. [Acyl-carrier-protein] acetyltransferase, encoded by 47715__SBML_DOTXSBML_DOT__peg_._2925.
- H+ + Malonyl-CoA + ACP <-> CoA + Malonyl-acyl-carrierprotein- in the cytosol. Malonyl-CoA:[acyl-carrier-protein] S-malonyltransferase (EC 2.3.1.39, 2.3.1.85, 2.3.1.86), encoded by 47715__SBML_DOTXSBML_DOT__peg_._2925.
- Butyryl-ACP + Malonyl-acyl-carrierprotein- -> CO2 + 3-Oxohexanoyl-[acp] + ACP in the cytosol. butyryl-[acyl-carrier protein]:malonyl-[acyl-carrier-protein] C-acyltransferase (decarboxylating) (EC 2.3.1.179, 2.3.1.180, 2.3.1.41), encoded by 47715__SBML_DOTXSBML_DOT__peg_._2923 and 47715__SBML_DOTXSBML_DOT__peg_._2928.
- Acetyl-CoA + ACP <-> CoA + Acetyl-ACP in the cytosol. acetyl-CoA:[acyl-carrier-protein] S-acetyltransferase (EC 2.3.1.179, 2.3.1.180, 2.3.1.38), encoded by 47715__SBML_DOTXSBML_DOT__peg_._2923 and 47715__SBML_DOTXSBML_DOT__peg_._2928.
- Malonyl-acyl-carrierprotein- + Acetyl-ACP -> CO2 + Acetoacetyl-ACP + ACP in the cytosol. Acyl-[acyl-carrier-protein]:malonyl-[acyl-carrier-protein] C-acyltransferase (decarboxylating) (EC 2.3.1.179, 2.3.1.180, 2.3.1.41), encoded by 47715__SBML_DOTXSBML_DOT__peg_._2923 and 47715__SBML_DOTXSBML_DOT__peg_._2928.
- H+ + Hexanoyl-ACP + Malonyl-acyl-carrierprotein- -> CO2 + 3-oxooctanoyl-acp + ACP in the cytosol. hexanoyl-[acyl-carrier protein]:malonyl-[acyl-carrier-protein] C-acyltransferase (decarboxylating) (EC 2.3.1.179, 2.3.1.180, 2.3.1.41), encoded by 47715__SBML_DOTXSBML_DOT__peg_._2923 and 47715__SBML_DOTXSBML_DOT__peg_._2928.
- Decanoyl-ACP + Malonyl-acyl-carrierprotein- -> CO2 + 3-oxododecanoyl-acp + ACP in the cytosol. Decanoyl-[acyl-carrier protein]:malonyl-[acyl-carrier-protein] C-acyltransferase (decarboxylating) (EC 2.3.1.179, 2.3.1.180, 2.3.1.41), encoded by 47715__SBML_DOTXSBML_DOT__peg_._2923 and 47715__SBML_DOTXSBML_DOT__peg_._2928.
- Dodecanoyl-ACP + Malonyl-acyl-carrierprotein- -> CO2 + 3-oxotetradecanoyl-acp + ACP in the cytosol. dodecanoyl-[acyl-carrier-protein]:malonyl-[acyl-carrier-protein] C-acyltransferase (decarboxylating) (EC 2.3.1.179, 2.3.1.180, 2.3.1.41), encoded by 47715__SBML_DOTXSBML_DOT__peg_._2923 and 47715__SBML_DOTXSBML_DOT__peg_._2928.
- Myristoyl-ACP + Malonyl-acyl-carrierprotein- -> CO2 + 3-oxohexadecanoyl-acp + ACP in the cytosol. Tetradecanoyl-[acyl-carrier protein]:malonyl-[acyl-carrier-protein] C-acyltransferase (decarboxylating) (EC 2.3.1.179, 2.3.1.180, 2.3.1.41), encoded by 47715__SBML_DOTXSBML_DOT__peg_._2923 and 47715__SBML_DOTXSBML_DOT__peg_._2928.
- Octanoyl-ACP + Malonyl-acyl-carrierprotein- -> CO2 + 3-oxodecanoyl-acp + ACP in the cytosol. Octanoyl-[acyl-carrier protein]:malonyl-[acyl-carrier-protein] C-acyltransferase (decarboxylating) (EC 2.3.1.179, 2.3.1.180, 2.3.1.41), encoded by 47715__SBML_DOTXSBML_DOT__peg_._2923 and 47715__SBML_DOTXSBML_DOT__peg_._2928.
- ATP + CoA + Palmitate -> PPi + AMP + H+ + Palmitoyl-CoA in the cytosol. Palmitate:CoA ligase (AMP-forming) (EC 6.2.1.3), encoded by 47715__SBML_DOTXSBML_DOT__peg_._1243.
- ATP + Acetyl-CoA + H2CO3 <-> ADP + Phosphate + H+ + Malonyl-CoA in the cytosol. Acetyl-CoA:carbon-dioxide ligase (ADP-forming) (EC 6.4.1.2), encoded by 47715__SBML_DOTXSBML_DOT__peg_._1855.

Genes: 47715__SBML_DOTXSBML_DOT__peg_._2923, 47715__SBML_DOTXSBML_DOT__peg_._2928, 47715__SBML_DOTXSBML_DOT__peg_._2925, 47715__SBML_DOTXSBML_DOT__peg_._1243, 47715__SBML_DOTXSBML_DOT__peg_._1855